NAD Metabolism in an organism or community that the file does not name
Subsystem of SRR9205559.asm1 (Gibbons-Lab/2021_microbiome_course_data), a genome-scale metabolic model of an organism or community that the file does not name. It holds 5 reactions and 3 genes.
The model file names no subsystems; reactions are grouped by the subsystem or pathway that their identifiers have in BiGG, VMH, KEGG or MetaCyc, so a group may be only a fragment of its pathway.

1. Nicotinate-mononucleotide adenylyltransferase (NADS2), EC 6.3.5.1
   ATP + Deamino-NAD+ + L-Glutamine + H2O => AMP + L-Glutamate + H+ + Nicotinamide adenine dinucleotide + Diphosphate  (cytosol)
   Genes: k141_21_33
   Rhea 24384, 24385; KEGG R00257; MetaNetX MNXR97678

2. Nicotinamide ribonucleotide phosphohydrolase (NMNHYD), EC 3.1.3.-, 3.1.3.5
   H2O + NMN => Phosphate + N Ribosylnicotinamide  (cytosol)
   Genes: k141_4_189
   Rhea 30815, 30816; KEGG R02323; MetaNetX MNXR101970

3. Purine nucleoside phosphorylase (PNP), EC 2.4.2.1
   Phosphate + N Ribosylnicotinamide <=> H+ + Nicotinamide + Alpha-D-Ribose 1-phosphate  (cytosol)
   Genes: k141_56_74
   KEGG R02294; MetaNetX MNXR103048

4. Nucleotide phosphatase (NP1), EC 2.4.2.1
   H+ + Nicotinate + Alpha-D-Ribose 1-phosphate => Nicotinate D-ribonucleoside + Phosphate  (cytosol)
   Genes: k141_56_74
   KEGG R02295; MetaNetX MNXR102011

5. 5'-nucleotidase (NT5C), EC 3.1.3.-, 3.1.3.5
   H2O + Nicotinate D-ribonucleotide => Nicotinate D-ribonucleoside + Phosphate  (cytosol)
   Genes: k141_4_189
   Rhea 30935, 30936; KEGG R03346; MetaNetX MNXR102027